A KEGG organism pathway
Organism: Lactiplantibacillus plantarum WCFS1 (Prokaryotes > Bacteria > Bacilli > Lactiplantibacillus)
Derived from the reference map by orthology, which does not show that the pathway is active here.

Reaction sequence 1:
(1) Pantothenate => D-4'-Phosphopantothenate. ATP + Pantothenate <=> ADP + D-4'-Phosphopantothenate (R03018, EC 2.7.1.33). Catalysed by type I pantothenate kinase: coaA (lp_0913).
(2) D-4'-Phosphopantothenate => (R)-4'-Phosphopantothenoyl-L-cysteine. CTP + D-4'-Phosphopantothenate + L-Cysteine <=> CMP + Diphosphate + (R)-4'-Phosphopantothenoyl-L-cysteine (R04231, EC 6.3.2.5). Catalysed by phosphopantothenoylcysteine decarboxylase / phosphopantothenate---cysteine ligase: coaBC (lp_1614).
(3) (R)-4'-Phosphopantothenoyl-L-cysteine => Pantetheine 4'-phosphate. (R)-4'-Phosphopantothenoyl-L-cysteine <=> Pantetheine 4'-phosphate + CO2 (R03269, EC 4.1.1.36). Catalysed by phosphopantothenoylcysteine decarboxylase / phosphopantothenate---cysteine ligase: coaBC.
(4) Pantetheine 4'-phosphate <=> Dephospho-CoA. ATP + Pantetheine 4'-phosphate <=> Diphosphate + Dephospho-CoA (R03035, EC 2.7.7.3). Catalysed by pantetheine-phosphate adenylyltransferase: kdtB (lp_2133).
(5) Dephospho-CoA => CoA. ATP + Dephospho-CoA <=> ADP + CoA (R00130, EC 2.7.1.24). Catalysed by dephospho-CoA kinase: coaE (lp_1510).

Reaction sequence 2 (genes listed for only part of it):
(1) L-Valine <=> 3-Methyl-2-oxobutanoic acid. L-Valine + 2-Oxoglutarate <=> 3-Methyl-2-oxobutanoic acid + L-Glutamate (R01214, EC 2.6.1.42). Catalysed by branched-chain amino acid aminotransferase: bcaT (lp_2390).
(2) 3-Methyl-2-oxobutanoic acid => 2-Dehydropantoate. Reaction R01226. No gene is listed for this step.
(3) 2-Dehydropantoate <=> (R)-Pantoate. (R)-Pantoate + NADP+ <=> 2-Dehydropantoate + NADPH + H+ (R02472, EC 1.1.1.169). Catalysed by 2-dehydropantoate 2-reductase: hdhD1 (lp_2532), panE (lp_2788).
(4) New starting compound: L-Aspartate => beta-Alanine. L-Aspartate <=> beta-Alanine + CO2 (R00489, EC 4.1.1.11). Catalysed by aspartate 1-decarboxylase: panD (lp_0579).
(5) (R)-Pantoate + beta-Alanine => Pantothenate. Reaction R02473. No gene is listed for this step.

Further reactions:
* CoA + Apo-[acyl-carrier protein] => Acyl-carrier protein + Adenosine 3',5'-bisphosphate. CoA + Apo-[acyl-carrier protein] <=> Adenosine 3',5'-bisphosphate + Acyl-carrier protein (R01625, EC 2.7.8.7, 2.7.8.-). Catalysed by holo-[acyl-carrier protein] synthase: acpS (lp_0522); 4'-phosphopantetheinyl transferase: lp_1682.
* Pyruvate => (S)-2-Acetolactate. (S)-2-Acetolactate + CO2 <=> 2 Pyruvate (R00226, EC 2.2.1.6). Catalysed by acetolactate synthase I/II/III large subunit: als (lp_1005).
* Pantetheine => Pantetheine 4'-phosphate. ATP + Pantetheine <=> ADP + Pantetheine 4'-phosphate (R02971, EC 2.7.1.33). Catalysed by type I pantothenate kinase: coaA.
* N-((R)-Pantothenoyl)-L-cysteine => (R)-4'-Phosphopantothenoyl-L-cysteine. ATP + N-((R)-Pantothenoyl)-L-cysteine <=> ADP + (R)-4'-Phosphopantothenoyl-L-cysteine (R04391, EC 2.7.1.33). Catalysed by type I pantothenate kinase: coaA.

The pathway described above: Pantothenate and CoA biosynthesis - Lactiplantibacillus plantarum WCFS1
KEGG pathway lpl00770
Class: Metabolism > Metabolism of cofactors and vitamins

Modules complete in this genome:
* Coenzyme A biosynthesis, pantothenate => CoA (M00120)
